Cardiolipin Biosynthesis CL(i-12:0/i-12:0/17:0/i-24:0) (SMP0375928)

Organism: Homo sapiens
Category: Metabolite Pathway / Metabolic

Description:
Cardiolipin (CL) is an important component of the inner mitochondrial membrane where it constitutes about 20% of the total lipid composition. It is essential for the optimal function of numerous enzymes that are involved in mitochondrial energy metabolism (Wikipedia). Cardiolipin biosynthesis occurs mainly in the mitochondria, but there also exists an alternative synthesis route for CDP-diacylglycerol that takes place in the endoplasmic reticulum. This second route may supplement this pathway. All membrane-localized enzymes are coloured dark green in the image. First, dihydroxyacetone phosphate (or glycerone phosphate) from glycolysis is used by the cytosolic enzyme glycerol-3-phosphate dehydrogenase [NAD(+)] to synthesize sn-glycerol 3-phosphate. Second, the mitochondrial outer membrane enzyme glycerol-3-phosphate acyltransferase esterifies an acyl-group to the sn-1 position of sn-glycerol 3-phosphate to form 1-acyl-sn-glycerol 3-phosphate (lysophosphatidic acid or LPA). Third, the enzyme 1-acyl-sn-glycerol-3-phosphate acyltransferase converts LPA into phosphatidic acid (PA or 1,2-diacyl-sn-glycerol 3-phosphate) by esterifying an acyl-group to the sn-2 position of the glycerol backbone. PA is then transferred to the inner mitochondrial membrane to continue cardiolipin synthesis. Fourth, magnesium-dependent phosphatidate cytidylyltransferase catalyzes the conversion of PA into CDP-diacylglycerol. Fifth, CDP-diacylglycerol--glycerol-3-phosphate 3-phosphatidyltransferase synthesizes phosphatidylglycerophosphate (PGP). Sixth, phosphatidylglycerophosphatase and protein-tyrosine phosphatase dephosphorylates PGP to form phosphatidylglycerol (PG). Last, cardiolipin synthase catalyzes the synthesis of cardiolipin by transferring a phosphatidyl group from a second CDP-diacylglycerol to PG. It requires a divalent metal cation cofactor.

Reactions among these elements:
1. Dihydroxyacetone phosphate + NADH => Glycerol 3-phosphate + NAD; catalyst: Glycerol-3-phosphate dehydrogenase [NAD(+)], cytoplasmic (GPD1)
2. Isododecanoyl-CoA + Glycerol 3-phosphate => Coenzyme A + LysoPA(i-12:0/0:0); catalyst: Glycerol-3-phosphate acyltransferase (GPAM)
3. LysoPA(i-12:0/0:0) + Isododecanoyl-CoA => PA(i-12:0/i-12:0) + Coenzyme A; catalyst: 1-Acyl-sn-glycerol-3-phosphate acyltransferase epsilon (AGPAT5)
4. Cytidine triphosphate + PA(i-12:0/i-12:0) => Pyrophosphate + CDP-DG(i-12:0/i-12:0); catalyst: Phosphatidate cytidylyltransferase 2 (CDS2)
5. CDP-DG(i-12:0/i-12:0) + Glycerol 3-phosphate => PGP(i-12:0/i-12:0) + Cytidine monophosphate; catalyst: CDP-diacylglycerol--glycerol-3-phosphate 3-phosphatidyltransferase, mitochondrial (PGS1)

Proteins:
Glycerol-3-phosphate dehydrogenase [NAD(+)], cytoplasmic (GPD1, P21695); 1-Acyl-sn-glycerol-3-phosphate acyltransferase epsilon (AGPAT5, Q9NUQ2); Phosphatidate cytidylyltransferase 2 (CDS2, O95674); CDP-diacylglycerol--glycerol-3-phosphate 3-phosphatidyltransferase, mitochondrial (PGS1, Q32NB8); Phosphatidylglycerophosphatase and protein-tyrosine phosphatase 1 (PTPMT1, Q8WUK0); Cardiolipin synthase (CRLS1, Q9UJA2); Glycerol-3-phosphate acyltransferase

Genes in the diagram:
GPAM

Metabolites:
CDP-DG(i-12:0/i-12:0); Coenzyme A; Cytidine monophosphate; Cytidine triphosphate; Dihydroxyacetone phosphate; Glycerol 3-phosphate; Hydrogen Ion; Isododecanoyl-CoA; LysoPA(i-12:0/0:0); NAD; NADH; PA(i-12:0/i-12:0); PG(16:0/16:0); PGP(i-12:0/i-12:0); Phosphate; Pyrophosphate; Water

References:
PMID 16678169, PMID 21173190, PMID 22409430, PMID 16460752, PMID 24549054, PMID 7772607, PMID 14702039, PMID 17974005